Core_model_1_0_0_alpha (Subasree514/Flux_Simulations): urea cycle
Organism: an organism or community that the file does not name
3 reactions.

reaction | equation | compartment | EC | gene rule | PMID
ARGINASE-RXN:Arginase | L-Arginine + H2O -> L-ORNITHINE + Urea | mitochondrion | 3.5.3.1 | - | -
RXN-13202:carbamoyl-phosphate synthetase I | NH3 + 2 ATP + CARBON-DIOXIDE + H2O -> 2 ADP + CARBAMOYL-P + 3 H+ + Pi | plastid | 6.3.4.16 | - | -
ORNCARBAMTRANSFER-RXN:Ornithine carbamoyltransferase | CARBAMOYL-P + L-ORNITHINE <-> L-CITRULLINE + H+ + Pi | plastid | 2.1.3.3 | - | -